One subsystem of Path2Models BMID000000140845, a genome-scale metabolic model of Bartonella henselae (strain ATCC 49882 / Houston 1): 8 reactions and 9 genes.
The model assigns no subsystems; reactions are grouped by the KEGG pathway of their KEGG reaction, so a group may be only a fragment of its pathway. Arrows are two-way because the pipeline did not curate directions.

- H2O + heme b + Farnesyl diphosphate ⇌ diphosphate(3-) + ferroheme o in the intracellular. protoheme IX farnesyltransferase (EC 2.5.1.-), encoded by BH04400. KEGG R07411.
- ferroheme o ⇌ heme a in the intracellular. R07412, encoded by BH07520. KEGG R07412.
- ATP + L-glutamate + tRNA(Glu) ⇌ diphosphate(3-) + AMP + L-glutamyl-tRNA(Glu) in the intracellular. L-glutamate:tRNA(Glu) ligase (AMP-forming) (EC 6.1.1.17, 6.1.1.24), encoded by BH06390 or BH06460. KEGG R05578.
- H2O + ATP + Co(2+) + hydrogenobyrinate a,c-diamide ⇌ 3 H(+) + ADP + phosphate + cob(II)yrinic acid a,c diamide(4-) in the intracellular. hydrogenobyrinic-acid-a,c-diamide:cobalt cobalt-ligase (ADP-forming) (EC 6.6.1.2), encoded by BH15880 or BH15890. KEGG R05227.
- 2 H(+) + flavin mononucleotide + 2 Cob(I)yrinate a,c diamide ⇌ FMNH2 + 2 cob(II)yrinic acid a,c diamide(4-) in the intracellular. cob(II)yrinic acid-a,c-diamide:FMN oxidoreductase (EC 1.16.8.1), encoded by BH09670. KEGG R05218.
- H(+) + alpha-ribazole 5'-phosphate(2-) + nicotinate ⇌ 5,6-dimethylbenzimidazole + nicotinate beta-D-ribonucleotide in the intracellular. Nicotinate-nucleotide:dimethylbenzimidazole phospho-D-ribosyltransferase (EC 2.4.2.21), encoded by BH08100. KEGG R04148.
- 2 CO(2) + 2 5'-deoxyadenosine + protoporphyrinogen(2-) + 2 L-methionine zwitterion ⇌ 2 S-adenosyl-L-methionine + coproporphyrinogen III(4-) in the intracellular. coproporphyrinogen-III:S-adenosyl-L-methionine oxidoreductase(decarboxylating) (EC 1.3.99.22), encoded by BH00530. KEGG R06895.
- 2 H(+) + dioxygen + coproporphyrinogen III(4-) ⇌ 2 CO(2) + 2 H2O + protoporphyrinogen(2-) in the intracellular. Coproporphyrinogen:oxygen oxidoreductase(decarboxylating) (EC 1.3.3.3), encoded by BH00530. KEGG R03220.

Subsystem: Porphyrin and chlorophyll metabolism